KBase model GCF_000299455.1: Oxidative Phosphorylation
Organism: Escherichia coli O104:H4 str. 2011C-3493
22 reactions and 67 genes.
The model file names no subsystems; reactions are grouped by the subsystem or pathway that their identifiers have in BiGG, VMH, KEGG or MetaCyc, so a group may be only a fragment of its pathway.

reaction | equation | compartment | EC | gene rule | PMID
rxn10118_c0: hydrogenase (ubiquinone-8: 2 protons) | 2 H+ [cytosol] + H2 [cytosol] + Ubiquinone-8 [cytosol] => 2 H+ [extracellular space] + Ubiquinol-8 [cytosol] | several | 1.18.99.1 | (O3K_03930 and O3K_16485 and O3K_03945 and O3K_16480) or (O3K_16475 and O3K_05950 and O3K_05960 and O3K_05940 and O3K_17975 and O3K_05955 and O3K_05945 and O3K_07020 and O3K_16455 and O3K_05965) | -
rxn10126_c0: succinate dehyrdogenase | FADH2 + Ubiquinone-8 => FAD + H+ + Ubiquinol-8 | cytosol | - | (O3K_18025 and O3K_22865 and O3K_22860 and O3K_18020) or O3K_18035 or O3K_18030 | -
rxn10116_c0: Glucose dehydrogenase (ubiquinone-8 as acceptor) | H2O [cytosol] + D-Glucose [cytosol] + Ubiquinone-8 [extracellular space] => H+ [cytosol] + GLCN [cytosol] + Ubiquinol-8 [extracellular space] | several | - | O3K_17160 or O3K_20945 | -
rxn10125_c0: NAD(P) transhydrogenase | NADH [cytosol] + NADP [cytosol] + 2 H+ [extracellular space] <=> NAD [cytosol] + NADPH [cytosol] + 2 H+ [cytosol] | several | 1.6.1.1 | (O3K_12225 and O3K_12220) or O3K_24010 | -
rxn08792_c0: lactate oxidation | L-Lactate + Ubiquinone-8 => Pyruvate + Ubiquinol-8 | cytosol | 1.1.2.3 | O3K_00800 | -
rxn10114_c0: formate dehydrogenase (quinone-8: 2 protons) | Formate [cytosol] + 3 H+ [cytosol] + Ubiquinone-8 [cytosol] => CO2 [cytosol] + 2 H+ [extracellular space] + Ubiquinol-8 [cytosol] | several | 1.2.2.1 | O3K_13120 and O3K_13115 and O3K_24400 and O3K_23455 and O3K_23450 and O3K_24395 and O3K_24405 and O3K_24410 | -
rxn10128_c0: Trimethylamine N-oxide reductase (demethylmenaquinol 8) | H+ [cytosol] + (CH3)3NO [cytosol] + 2-Demethylmenaquinol 8 [extracellular space] <=> H2O [cytosol] + (CH3)3N [cytosol] + 2-Demethylmenaquinone 8 [extracellular space] | several | - | O3K_16365 or (O3K_10245 and O3K_16360) or O3K_10240 | -
rxn09313_c0: Trimethylamine N-oxide reductase (menaquinol 8) | H+ + (CH3)3NO + Menaquinol 8 <=> H2O + (CH3)3N + Menaquinone 8 | cytosol | - | O3K_16875 and O3K_16870 and O3K_16880 and O3K_12675 | -
rxn09315_c0: Trimethylamine N-oxide reductase (demethylmenaquinol 8) | H+ + (CH3)3NO + 2-Demethylmenaquinol 8 <=> H2O + (CH3)3N + 2-Demethylmenaquinone 8 | cytosol | - | O3K_16875 and O3K_16870 and O3K_16880 and O3K_12675 | -
rxn10127_c0: Trimethylamine N-oxide reductase (menaquinol 8) | H+ [cytosol] + (CH3)3NO [cytosol] + Menaquinol 8 [extracellular space] <=> H2O [cytosol] + (CH3)3N [cytosol] + Menaquinone 8 [extracellular space] | several | - | O3K_16365 or (O3K_10245 and O3K_16360) or O3K_10240 | -
rxn08976_c0: quinone reductase | NADH + H+ + 2-Demethylmenaquinone 8 => NAD + 2-Demethylmenaquinol 8 | cytosol | 1.6.5.2, 1.6.5.3 | O3K_15015 | -
rxn08356_c0: Dimethyl sulfoxide reductase (Demethylmenaquinol 8) | DMSO + 2-Demethylmenaquinol 8 <=> H2O + Methyl sulfide + 2-Demethylmenaquinone 8 | cytosol | - | O3K_16875 and O3K_16870 and O3K_16880 and O3K_12675 | -
rxn08354_c0: Dimethyl sulfoxide reductase (Menaquinol 8) | DMSO + Menaquinol 8 <=> H2O + Methyl sulfide + Menaquinone 8 | cytosol | - | O3K_16875 and O3K_16870 and O3K_16880 and O3K_12675 | -
rxn08971_c0: NADH dehydrogenase (menaquinone-8 & 0 protons) | NADH + H+ + Menaquinone 8 => NAD + Menaquinol 8 | cytosol | 1.6.5.3 | O3K_15015 | -
rxn10121_c0: Nitrate reductase (Menaquinol-8) | 2 H+ [cytosol] + Nitrate [cytosol] + Menaquinol 8 [cytosol] <=> H2O [cytosol] + 2 H+ [extracellular space] + Nitrite [cytosol] + Menaquinone 8 [cytosol] | several | - | O3K_02240 or (O3K_13165 and O3K_14510 and O3K_14520 and O3K_13170 and O3K_14505 and O3K_14515 and O3K_13160 and O3K_13155) or O3K_08420 | -
rxn08557_c0: glycerol-3-phosphate dehydrogenase (menaquinone-8) | Glycerol-3-phosphate + Menaquinone 8 => Glycerone-phosphate + Menaquinol 8 | cytosol | 1.1.99.5 | O3K_01935 or (O3K_08265 and O3K_08270) | -
rxn10806_c0: cytochrome oxidase bd (menaquinol-8: 2 protons) | 0.5 O2 [cytosol] + 2 H+ [cytosol] + Menaquinol 8 [cytosol] => H2O [cytosol] + 2 H+ [extracellular space] + Menaquinone 8 [cytosol] | several | - | O3K_19330 or (O3K_16455 and O3K_17975) or O3K_19340 or (O3K_16450 and O3K_17970) or O3K_18035 or O3K_19345 or O3K_19335 | -
rxn08793_c0: L-Lactate dehydrogenase (menaquinone) | L-Lactate + Menaquinone 8 => Pyruvate + Menaquinol 8 | cytosol | 1.1.2.3 | O3K_00800 | -
rxn10119_c0: Hydrogenase (menaquinone8: 2 protons) | 2 H+ [cytosol] + H2 [cytosol] + Menaquinone 8 [cytosol] => 2 H+ [extracellular space] + Menaquinol 8 [cytosol] | several | 1.18.99.1 | O3K_03930 and O3K_16485 and O3K_03945 and O3K_16480 | -
rxn10117_c0: Hydrogenase (Demethylmenaquinone-8: 2 protons) | 2 H+ [cytosol] + H2 [cytosol] + 2-Demethylmenaquinone 8 [cytosol] => 2 H+ [extracellular space] + 2-Demethylmenaquinol 8 [cytosol] | several | 1.18.99.1 | O3K_03930 and O3K_16485 and O3K_03945 and O3K_16480 | -
rxn10120_c0: Nitrate reductase (Ubiquinol-8) | 2 H+ [cytosol] + Nitrate [cytosol] + Ubiquinol-8 [cytosol] => H2O [cytosol] + 2 H+ [extracellular space] + Nitrite [cytosol] + Ubiquinone-8 [cytosol] | several | 1.7.99.4 | (O3K_13165 and O3K_14510 and O3K_13170 and O3K_14520 and O3K_14505 and O3K_14515 and O3K_13160 and O3K_13155) or O3K_08420 or (O3K_08435 and O3K_08440 and O3K_08430 and O3K_08425) | -
rxn08257_c0: crotonobetainyl-CoA: carnitine CoA transferase | crotonobetaine + Carnitinyl-CoA => Carnitine + crotonobetainyl-CoA | cytosol | - | O3K_21355 | -

Genes: O3K_03930, O3K_16485, O3K_03945, O3K_16480, O3K_16475, O3K_05950, O3K_05960, O3K_05940, O3K_17975, O3K_05955, O3K_05945, O3K_07020, O3K_16455, O3K_05965, O3K_18025, O3K_22865, O3K_22860, O3K_18020, O3K_18035, O3K_18030, O3K_16875, O3K_16870, O3K_16880, O3K_12675, O3K_15015, O3K_17160, O3K_20945, O3K_12225, O3K_12220, O3K_24010, O3K_00800, O3K_13120, O3K_13115, O3K_24400, O3K_23455, O3K_23450, O3K_24395, O3K_24405, O3K_24410, O3K_01935, O3K_08265, O3K_08270, O3K_02240, O3K_13165, O3K_14510, O3K_14520, O3K_13170, O3K_14505, O3K_14515, O3K_13160, O3K_13155, O3K_08420, O3K_16365, O3K_10245, O3K_16360, O3K_10240, O3K_08435, O3K_08440, O3K_08430, O3K_08425, O3K_19330, O3K_19340, O3K_16450, O3K_17970, O3K_19345, O3K_19335, O3K_21355